One subsystem of Path2Models BMID000000141862, a genome-scale metabolic model of Bacillus thuringiensis subsp. konkukian (strain 97-27): 6 reactions.
The model assigns no subsystems; reactions are grouped by the KEGG pathway of their KEGG reaction, so a group may be only a fragment of its pathway. Arrows are two-way because the pipeline did not curate directions.

reaction | equation | compartment | EC | gene rule | PMID
4,5:9,10-diseco-3-hydroxy-5,9,17-trioxoandrosta-1(10),2-diene-4-oate hydrolase ( (2Z,4Z)-2-hydroxyhexa-2,4-dienoate-forming) | H2O + 3-Hydroxy-5,9,17-trioxo-4,5:9,10-disecoandrosta-1(10),2-dien-4-oate ⇌ H(+) + 2-Hydroxy-cis-hex-2,4-dienoate + 9,17-dioxo-1,2,3,4,10,19-hexanorandrostan-5-oate | intracellular | 3.7.1.17 | - | -
3,4-Dihydroxy-9,10-secoandrosta-1,3,5(10)-triene-9,17-dione:oxygen 4,5-oxidoreductase (decyclizing) | H(+) + 3-Hydroxy-5,9,17-trioxo-4,5:9,10-disecoandrosta-1(10),2-dien-4-oate ⇌ 3,4-dihydroxy-9,10-secoandrosta-1,3,5(10)-triene-9,17-dione + dioxygen | intracellular | 1.13.11.25 | - | -
3-hydroxy-9,10-secoandrosta-1,3,5(10)-triene-9,17-dione,FMNH2:oxygen oxidoreductase | H(+) + H2O + 3,4-dihydroxy-9,10-secoandrosta-1,3,5(10)-triene-9,17-dione + flavin mononucleotide ⇌ FMNH2 + dioxygen + 3-hydroxy-9,10-secoandrosta-1,3,5(10)-triene-9,17-dione | intracellular | 1.14.14.12 | - | -
R09885 | 3-hydroxy-9,10-secoandrosta-1,3,5(10)-triene-9,17-dione ⇌ 9alpha-hydroxyandrosta-1,4-diene-3,17-dione | intracellular | - | - | -
androsta-1,4-diene-3,17-dione,NADH:oxygen oxidoreductase (9alpha-hydroxylating) | H2O + 9alpha-hydroxyandrosta-1,4-diene-3,17-dione + NAD(+) ⇌ H(+) + NADH(2-) + androsta-1,4-diene-3,17-dione + dioxygen | intracellular | 1.14.13.142 | - | -
androstenedione:acceptor Delta1-oxidoreductase | androstenedione + an oxidized electron acceptor ⇌ AH2 + androsta-1,4-diene-3,17-dione | intracellular | 1.3.99.4 | - | -

Subsystem: Steroid degradation